Streptomycin biosynthesis in Staphylococcus lugdunensis
Subsystem of 28035.9 (emmamglass/PATHGENN), a genome-scale metabolic model of Staphylococcus lugdunensis. It holds 3 reactions and 6 genes.
The model file names no subsystems; reactions are grouped by the subsystem or pathway that their identifiers have in BiGG, VMH, KEGG or MetaCyc, so a group may be only a fragment of its pathway.
The model names genes by KEGG entries, such as cpy:Cphy_3573. These are probably homologs, not this organism's own genes.

1. Hexokinase (rxn34232_c), EC 2.7.1.1, 2.7.1.2
   ATP + D-Glucose ⇌ ADP + H+ + D-glucose-6-phosphate  (cytosol)
   Genes: cpy:Cphy_3573 or slg:SLGD_01368 or pkt:AT984_10380

2. Myo-Inositol-1(Or 4)-Monophosphatase (rxn28001_c), EC 3.1.3.25
   Inositol 3-phosphate + H2O → Phosphate + L-Inositol  (cytosol)
   Genes: sln:SLUG_07170 or slg:SLGD_01767

3. dTDP-4-dehydro-6-deoxy-D-glucose 3,5-epimerase (rxn02000_c), EC 5.1.3.13
   dTDP-4-oxo-6-deoxy-D-glucose ⇌ dTDP-4-oxo-L-rhamnose  (cytosol)
   Genes: sti:Sthe_0980